v4.1.2 (Halion1/dFBA-Y.lipo): Pentose and glucuronate interconversions
Organism: Yarrowia lipolytica
15 reactions and 23 genes.

1. alcohol dehydrogenase (glycerol, NADP) (y000164), EC 1.1.1.-, 1.1.1.21
   D-glyceraldehyde + H+ + NADPH → glycerol + NADP(+)  (cytoplasm)
   Genes: YALI0A15906g or YALI0B07117g or YALI0B21780g or YALI0C09119g or YALI0C13508g or YALI0D04092g or YALI0D07634g or YALI0E18348g or YALI0F06974g or YALI0F18590g
   Evidence: PMID 12210903
   Note: Reaction included due to bidirectional BLAST with S. cerevisiae gene, added by getModelFromHomology

2. aldehyde dehydrogenase (2-methylbutanol, NADP) (y000168), EC 1.1.1.-, 1.1.1.2
   2-methylbutanal + H+ + NADPH → 2-methylbutanol + NADP(+)  (cytoplasm)
   Genes: YALI0A15906g or YALI0B07117g or YALI0B21780g or YALI0C09119g or YALI0C13508g or YALI0D04092g or YALI0E18348g or YALI0F06974g or YALI0F18590g
   Evidence: PMID 12210903, 12423374
   Note: Reaction included due to bidirectional BLAST with S. cerevisiae gene, added by getModelFromHomology

3. arabinose reductase (y000205), EC 1.1.1.-, 1.1.1.21
   H+ + NADPH + L-arabinose → NADP(+) + L-arabinitol  (cytoplasm)
   Genes: YALI0D07634g
   Note: Reaction included due to bidirectional BLAST with S. cerevisiae gene, added by getModelFromHomology

4. D-sorbitol dehydrogenase (D-fructose producing) (y000323), EC 1.1.1.14
   D-glucitol + NAD → D-fructose + H+ + NADH  (cytoplasm)
   Genes: YALI0E12463g
   Note: Reaction included due to orthology and bidirectional BLAST with S. cerevisiae gene, added by getModelFromHomology

5. L-lactaldehyde:NADP+ 1-oxidoreductase (y000688), EC 1.1.1.-, 1.1.1.21, 1.1.1.265, 1.1.1.283
   H+ + methylglyoxal + NADPH → (S)-lactaldehyde + NADP(+)  (cytoplasm)
   Genes: YALI0B08052g or YALI0C20251g or YALI0D07062g or YALI0D07634g or YALI0D08778g or YALI0D11616g or YALI0D12386g or YALI0F09097g or YALI0F24937g
   Evidence: PMID 12722185

6. L-sorbitol dehydrogenase (L-sorbose-producing) (y000691), EC 1.1.1.14
   L-glucitol + NAD → H+ + L-sorbose + NADH  (cytoplasm)
   Genes: YALI0E12463g
   Note: Reaction included due to orthology and bidirectional BLAST with S. cerevisiae gene, added by getModelFromHomology

7. ribulose 5-phosphate 3-epimerase (y000984), EC 5.1.3.1
   D-ribulose 5-phosphate ⇌ D-xylulose 5-phosphate  (cytoplasm)
   Genes: YALI0C11880g
   Evidence: PMID 9032985
   Note: Reaction included due to orthology and bidirectional BLAST with S. cerevisiae gene, added by getModelFromHomology

8. UTP-glucose-1-phosphate uridylyltransferase (y001084), EC 2.7.7.9
   D-glucose 1-phosphate + H+ + UTP ⇌ diphosphate + UDP-D-glucose  (cytoplasm)
   Genes: YALI0A02310g
   Evidence: PMID 7588797
   Note: Reaction included due to orthology and bidirectional BLAST with S. cerevisiae gene, added by getModelFromHomology

9. UDP-glucose:NAD+ 6-oxidoreductase (y200017), EC 1.1.1.22
   H2O + 2 NAD + UDP-D-glucose ⇌ 3 H+ + 2 NADH + UDP-D-glucuronate  (cytoplasm)
   Genes: YALI0D02321g
   Note: Reaction curated by previous model reconstruction (iNL895, iYL619_PCP, etc.)

10. xylose reductase (y001093), EC 1.1.1.-, 1.1.1.21
   H+ + NADPH + D-xylose → NADP(+) + xylitol  (cytoplasm)
   Genes: YALI0D07634g
   Note: Reaction included due to bidirectional BLAST with S. cerevisiae gene, added by getModelFromHomology

11. xylitol dehydrogenase (D-xyulose-forming) (y001092), EC 1.1.1.9
   NAD + xylitol → D-xylulose + H+ + NADH  (cytoplasm)
   Genes: YALI0E12463g
   Note: Reaction included due to orthology and bidirectional BLAST with S. cerevisiae gene, added by getModelFromHomology

12. xylulokinase (y001094), EC 2.7.1.17
   ATP + D-xylulose → ADP + D-xylulose 5-phosphate + H+  (cytoplasm)
   Genes: YALI0F10923g
   Note: Reaction included due to orthology and bidirectional BLAST with S. cerevisiae gene, added by getModelFromHomology

13. arabinitol dehydrogenase (y300042), EC 1.1.1.11
   D-xylulose + H+ + NADH ⇌ NAD + D-arabinitol  (cytoplasm)
   Note: Manual curation from iYali4

14. erythrose kinase (y300039)
   ADP + D-erythrose 4-phosphate ⇌ ATP + erythrose  (cytoplasm)
   Note: Manual curation from iYali4

15. erythrose reductase (y300040), EC 1.1.1.21
   H+ + NADH + erythrose ⇌ NAD + erythritol  (cytoplasm)
   Genes: YALI0D07634g or YALI0F18590g or YALI0C13508g
   Note: Manual curation from iYali4

Genes: YALI0A15906g, YALI0B07117g, YALI0B21780g, YALI0C09119g, YALI0C13508g, YALI0D04092g, YALI0D07634g, YALI0E18348g, YALI0F06974g, YALI0F18590g, YALI0E12463g, YALI0B08052g, YALI0C20251g, YALI0D07062g, YALI0D08778g, YALI0D11616g, YALI0D12386g, YALI0F09097g, YALI0F24937g, YALI0C11880g, YALI0A02310g, YALI0F10923g, YALI0D02321g